Vitamin B6 metabolism in Escherichia coli P0304777 8
Subsystem of AGORA2 Escherichia coli P0304777 8, a genome-scale metabolic model of Escherichia coli P0304777 8, version 2.01. It holds 14 reactions and 14 genes.

reaction | equation | compartment | EC | gene rule | PMID
Erythrose 4-phosphate dehydrogenase | D-Erythrose 4-phosphate + H2O + NAD+ <=> 4-Phospho-D-erythronate + 2 H+ + NADH | cytosol | 1.2.1.72 | 1116169.3.1433.peg | -
Erythronate 4-phosphate (4per) dehydrogenase | 4-Phospho-D-erythronate + NAD+ <=> H+ + NADH + 2-Oxo-3-hydroxy-4-phosphobutanoate | cytosol | 1.1.1.290 | 1116169.3.1033_4.peg or 1116169.3.2350_3.peg | -
O-Phospho-4-hydroxy-L-threonine:2-oxoglutarate aminotransferase | L-glutamate + 2-Oxo-3-hydroxy-4-phosphobutanoate <=> 2-Oxoglutarate + O-Phospho-4-hydroxy-L-threonine | cytosol | 2.6.1.52 | 1116169.3.899.peg | -
4-Hydroxy-L-threonine synthase | H2O + O-Phospho-4-hydroxy-L-threonine => 4-Hydroxy-L-threonine + phosphate | cytosol | 4.2.3.1 | ECP03047778_RS23420 | -
NAD-dependent threonine 4-phosphate dehydrogenase | NAD+ + O-Phospho-4-hydroxy-L-threonine <=> 2-Amino-3-oxo-4-phosphonooxybutyrate + H+ + NADH | cytosol | 1.1.1.262 | 1116169.3.48_6.peg | -
4-hydroxythreonine-4-phosphate dehydrogenase | 2-Amino-3-oxo-4-phosphonooxybutyrate + H+ => 3-Amino-2-oxopropyl phosphate + CO2 | cytosol | 1.1.1.262 | - | -
pyridoxine 5-phosphate synthase | 3-Amino-2-oxopropyl phosphate + 1-deoxy-D-xylulose 5-phosphate => 2 H2O + H+ + Pyridoxine 5-phosphate + phosphate | cytosol | 2.6.99.2 | 1116169.3.2577.peg | -
Pyridoxine 5-Phosphate Oxidase | O2 + Pyridoxine 5-phosphate => Hydrogen peroxide + Pyridoxal 5-phosphate | cytosol | 1.4.3.5 | 1116169.3.1652.peg | -
Pyridoxal 5-Phosphate Phosphatase | H2O + Pyridoxal 5-phosphate => phosphate + Pyridoxal | cytosol | 3.1.3.74 | 1116169.3.705_16.peg | -
Pyridoxal Kinase | ATP + Pyridoxal => ADP + H+ + Pyridoxal 5-phosphate | cytosol | 2.7.1.35 | 1116169.3.1650_11.peg or 1116169.3.2432_11.peg | -
pyridoxine 5-phosphate oxidase (anaerboic | NAD+ + Pyridoxine 5-phosphate => H+ + NADH + Pyridoxal 5-phosphate | cytosol | 1.4.3.5 | - | -
Pyridoxamine Kinase | ATP + Pyridoxamine => ADP + H+ + Pyridoxamine 5-phosphate | cytosol | 2.7.1.35 | ECP03047778_RS08525 or ECP03047778_RS12535 | -
Pyridoxamine 5-Phosphate Oxidase | H2O + O2 + Pyridoxamine 5-phosphate => Hydrogen peroxide + Ammonium + Pyridoxal 5-phosphate | cytosol | 1.4.3.5 | ECP03047778_RS08535 | -
Pyridoxine Kinase | ATP + Pyridoxine => ADP + H+ + Pyridoxine 5-phosphate | cytosol | 2.7.1.35 | ECP03047778_RS08525 or ECP03047778_RS12535 | -